A KEGG organism pathway
Organism: Treponema primitia (Prokaryotes > Bacteria > Spirochaetota > Treponema)
Derived from the reference map by orthology, which does not show that the pathway is active here.

[Reaction sequence 1]
Step 1: alpha-D-Glucose => alpha-D-Glucose 6-phosphate. ATP + alpha-D-Glucose <=> ADP + alpha-D-Glucose 6-phosphate (R01786, EC 2.7.1.1). Catalysed by hexokinase: TREPR_1339.
Step 2: alpha-D-Glucose 6-phosphate <=> D-Fructose 6-phosphate (R13199, EC 5.3.1.9). Catalysed by glucose-6-phosphate isomerase: pgi (TREPR_2249).
Step 3: D-Fructose 6-phosphate => D-Fructose 1,6-bisphosphate. ATP + D-Fructose 6-phosphate <=> ADP + D-Fructose 1,6-bisphosphate (R00756, EC 2.7.1.11). Catalysed by 6-phosphofructokinase 1: TREPR_0608; ATP-dependent phosphofructokinase / diphosphate-dependent phosphofructokinase: TREPR_3551.
Step 4: D-Fructose 1,6-bisphosphate <=> Glycerone phosphate + D-Glyceraldehyde 3-phosphate (R01068, EC 4.1.2.13). Catalysed by fructose-bisphosphate aldolase, class II: fba (TREPR_1085).
Step 5: Glycerone phosphate <=> D-Glyceraldehyde 3-phosphate. D-Glyceraldehyde 3-phosphate <=> Glycerone phosphate (R01015, EC 5.3.1.1). Catalysed by triosephosphate isomerase (TIM): tpiA (TREPR_2452).
Step 6: D-Glyceraldehyde 3-phosphate <=> 3-Phospho-D-glyceroyl phosphate. D-Glyceraldehyde 3-phosphate + Orthophosphate + NAD+ <=> 3-Phospho-D-glyceroyl phosphate + NADH + H+ (R01061, EC 1.2.1.12, 1.2.1.59). Catalysed by glyceraldehyde 3-phosphate dehydrogenase (phosphorylating): gap (TREPR_2454); glyceraldehyde-3-phosphate dehydrogenase (NAD(P)+) (phosphorylating): TREPR_0394. Alternatively: D-Glyceraldehyde 3-phosphate + Orthophosphate + NADP+ <=> 3-Phospho-D-glyceroyl phosphate + NADPH + H+ (R01063, EC 1.2.1.59). Catalysed by glyceraldehyde-3-phosphate dehydrogenase (NAD(P)+) (phosphorylating): TREPR_0394.
Step 7: 3-Phospho-D-glyceroyl phosphate <=> 3-Phospho-D-glycerate. ATP + 3-Phospho-D-glycerate <=> ADP + 3-Phospho-D-glyceroyl phosphate (R01512, EC 2.7.2.3). Catalysed by phosphoglycerate kinase: pgk_2 (TREPR_0395), pgk_1 (TREPR_2453).
Step 8: 3-Phospho-D-glycerate <=> 2-Phospho-D-glycerate. 2-Phospho-D-glycerate <=> 3-Phospho-D-glycerate (R01518, EC 5.4.2.12). Catalysed by 2,3-bisphosphoglycerate-independent phosphoglycerate mutase: gpmI (TREPR_2434).
Step 9: 2-Phospho-D-glycerate <=> Phosphoenolpyruvate. 2-Phospho-D-glycerate <=> Phosphoenolpyruvate + H2O (R00658, EC 4.2.1.11). Catalysed by enolase 1/2/3: eno (TREPR_0776).
Step 10: Phosphoenolpyruvate => Pyruvate. ATP + Pyruvate <=> ADP + Phosphoenolpyruvate (R00200, EC 2.7.1.40). Catalysed by pyruvate kinase: pyk (TREPR_0649).

[Reaction sequence 2]
Step 1: CO2 <=> CO. CO + H2O + 2 Oxidized ferredoxin <=> CO2 + 2 Reduced ferredoxin + 2 H+ (R07157, EC 1.2.7.4). Catalysed by anaerobic carbon-monoxide dehydrogenase catalytic subunit: cooS (TREPR_3069).
Step 2: From the substrate of step 1: CO2 => Formate. CO2 + Hydrogen <=> Formate (R12754, EC 1.17.98.5). Catalysed by formate dehydrogenase (hydrogenase) / hydrogen-dependent carbon dioxide reductase: fdhA (TREPR_3099); iron hydrogenase HydA2: TREPR_3094; FeS-containing electron transfer protein: TREPR_3095, TREPR_3098.
Step 3: Formate + Tetrahydrofolate => 10-Formyltetrahydrofolate. Tetrahydrofolate + Formate + ATP <=> ADP + Orthophosphate + 10-Formyltetrahydrofolate (R00943, EC 6.3.4.3). Catalysed by formate--tetrahydrofolate ligase: fhs (TREPR_3126).
Step 4: 10-Formyltetrahydrofolate => 5,10-Methenyltetrahydrofolate. 5,10-Methenyltetrahydrofolate + H2O <=> 10-Formyltetrahydrofolate + H+ (R01655, EC 3.5.4.9). Catalysed by methylenetetrahydrofolate dehydrogenase (NADP+) / methenyltetrahydrofolate cyclohydrolase: TREPR_3124; methenyltetrahydrofolate cyclohydrolase: TREPR_3125.
Step 5: 5,10-Methenyltetrahydrofolate => 5,10-Methylenetetrahydrofolate. 5,10-Methylenetetrahydrofolate + NADP+ <=> 5,10-Methenyltetrahydrofolate + NADPH (R01220, EC 1.5.1.5). Catalysed by methylenetetrahydrofolate dehydrogenase (NADP+) / methenyltetrahydrofolate cyclohydrolase: TREPR_3124.
Step 6: 5,10-Methylenetetrahydrofolate => 5-Methyltetrahydrofolate. 5-Methyltetrahydrofolate + NAD+ <=> 5,10-Methylenetetrahydrofolate + NADH + H+ (R07168, EC 1.5.1.54). Catalysed by methylenetetrahydrofolate reductase (NADH): TREPR_3127.
Step 7: CO + 5-Methyltetrahydrofolate => Tetrahydrofolate + Acetyl-CoA. Tetrahydrofolate + Acetyl-CoA <=> 5-Methyltetrahydrofolate + CoA + CO (R10243, EC 2.1.1.258, 2.3.1.169). Catalysed by acetyl-CoA decarbonylase/synthase, CODH/ACS complex subunit delta: TREPR_3066; acetyl-CoA decarbonylase/synthase, CODH/ACS complex subunit gamma: TREPR_3065.

[Reaction sequence 3]
Step 1: Glycine + Lipoylprotein <=> [Protein]-S8-aminomethyldihydrolipoyllysine + CO2 (R03425, EC 1.4.4.2). Catalysed by glycine cleavage system P protein (glycine dehydrogenase) subunit 1: TREPR_3838; glycine cleavage system P protein (glycine dehydrogenase) subunit 2: TREPR_3837.
Step 2: [Protein]-S8-aminomethyldihydrolipoyllysine + Tetrahydrofolate <=> Dihydrolipoylprotein + 5,10-Methylenetetrahydrofolate + Ammonia (R04125, EC 2.1.2.10). Catalysed by glycine cleavage system T protein (aminomethyltransferase): gcvT (TREPR_3840).
Step 3: Dihydrolipoylprotein => Lipoylprotein. Dihydrolipoylprotein + NAD+ <=> Lipoylprotein + NADH + H+ (R03815, EC 1.8.1.4). Catalysed by dihydrolipoyl dehydrogenase: TREPR_3835.
Step 4: From the substrate of step 2: Glycine + Tetrahydrofolate => Ammonia + 5,10-Methylenetetrahydrofolate. Glycine + Tetrahydrofolate + NAD+ <=> 5,10-Methylenetetrahydrofolate + Ammonia + CO2 + NADH + H+ (R01221, EC 1.4.1.27). Catalysed by glycine cleavage system P protein (glycine dehydrogenase) subunit 1: TREPR_3838; glycine cleavage system P protein (glycine dehydrogenase) subunit 2: TREPR_3837; dihydrolipoyl dehydrogenase: TREPR_3835; glycine cleavage system T protein (aminomethyltransferase): gcvT; glycine cleavage system H protein: gcvH (TREPR_3839).

[Reaction sequence 4]
Step 1: 3-Phospho-D-glycerate => 3-Phosphonooxypyruvate. 3-Phospho-D-glycerate + NAD+ <=> 3-Phosphonooxypyruvate + NADH + H+ (R01513, EC 1.1.1.95). Catalysed by D-3-phosphoglycerate dehydrogenase / 2-oxoglutarate reductase: TREPR_1968, TREPR_3802.
Step 2: 3-Phosphonooxypyruvate => O-Phospho-L-serine. O-Phospho-L-serine + 2-Oxoglutarate <=> 3-Phosphonooxypyruvate + L-Glutamate (R04173, EC 2.6.1.52). Catalysed by phosphoserine aminotransferase: serC (TREPR_3803).
Step 3: O-Phospho-L-serine => L-Serine. O-Phospho-L-serine + H2O <=> L-Serine + Orthophosphate (R00582, EC 3.1.3.3). Catalysed by phosphoserine / homoserine phosphotransferase: thrH (TREPR_3042).

[Reaction sequence 5]
Step 1: Oxaloacetate + Acetyl-CoA <=> Citrate. Citrate + CoA <=> Acetyl-CoA + H2O + Oxaloacetate (R00351, EC 2.3.3.1). Catalysed by citrate synthase: TREPR_2450.
Step 2: Citrate => Isocitrate. Citrate <=> cis-Aconitate + H2O (R01325, EC 4.2.1.3). Catalysed by aconitate hydratase: TREPR_1773, TREPR_3317. Then: Isocitrate <=> cis-Aconitate + H2O (R01900, EC 4.2.1.3). Catalysed by aconitate hydratase: TREPR_1773, TREPR_3317. Alternatively: Citrate <=> Isocitrate (R01324, EC 4.2.1.3). Catalysed by aconitate hydratase: TREPR_1773, TREPR_3317.
Step 3: Isocitrate => 2-Oxoglutarate. Isocitrate + NADP+ <=> Oxalosuccinate + NADPH + H+ (R01899, EC 1.1.1.42). Catalysed by isocitrate dehydrogenase: TREPR_2661. Then: Oxalosuccinate <=> 2-Oxoglutarate + CO2 (R00268, EC 1.1.1.42). Catalysed by isocitrate dehydrogenase: TREPR_2661. Alternatively: Isocitrate + NADP+ <=> 2-Oxoglutarate + CO2 + NADPH + H+ (R00267, EC 1.1.1.42). Catalysed by isocitrate dehydrogenase: TREPR_2661.

[Reaction sequence 6 (genes listed for only part of it)]
Step 1: Pyruvate + Thiamin diphosphate => 2-(alpha-Hydroxyethyl)thiamine diphosphate. Reaction R00014. No gene is listed for this step.
Step 2: 2-(alpha-Hydroxyethyl)thiamine diphosphate + Enzyme N6-(lipoyl)lysine => [Dihydrolipoyllysine-residue acetyltransferase] S-acetyldihydrolipoyllysine + Thiamin diphosphate. Reaction R03270. No gene is listed for this step.
Step 3: [Dihydrolipoyllysine-residue acetyltransferase] S-acetyldihydrolipoyllysine => Acetyl-CoA + Enzyme N6-(dihydrolipoyl)lysine. Reaction R02569. No gene is listed for this step.
- Alternative to steps 1-3: Pyruvate => Acetyl-CoA. Pyruvate + CoA + NAD+ <=> Acetyl-CoA + CO2 + NADH + H+ (R00209, EC 1.2.1.104). Catalysed by dihydrolipoyl dehydrogenase: TREPR_3835. Alternatively: 2 Reduced ferredoxin + Acetyl-CoA + CO2 + 2 H+ <=> 2 Oxidized ferredoxin + Pyruvate + CoA (R01196, EC 1.2.7.1, 1.2.7.11). Catalysed by 2-oxoglutarate/2-oxoacid ferredoxin oxidoreductase subunit alpha: vorB (TREPR_3421); 2-oxoglutarate/2-oxoacid ferredoxin oxidoreductase subunit beta: TREPR_3420; pyruvate-ferredoxin/flavodoxin oxidoreductase: nifJ (TREPR_1990). Alternatively: Pyruvate + CoA + Oxidized flavodoxin <=> Acetyl-CoA + CO2 + Reduced flavodoxin (R10866, EC 1.2.8.1). Catalysed by pyruvate-ferredoxin/flavodoxin oxidoreductase: nifJ.
Step 4: Enzyme N6-(dihydrolipoyl)lysine => Enzyme N6-(lipoyl)lysine. Enzyme N6-(dihydrolipoyl)lysine + NAD+ <=> Enzyme N6-(lipoyl)lysine + NADH + H+ (R07618, EC 1.8.1.4). Catalysed by dihydrolipoyl dehydrogenase: TREPR_3835.

[Reaction sequence 7]
Step 1: L-Serine => O-Acetyl-L-serine. L-Serine + Acetyl-CoA <=> O-Acetyl-L-serine + CoA (R00586, EC 2.3.1.30). Catalysed by serine O-acetyltransferase: TREPR_3600, TREPR_3719.
Step 2: O-Acetyl-L-serine + Hydrogen sulfide => L-Cysteine. O-Acetyl-L-serine + Hydrogen sulfide <=> L-Cysteine + Acetate (R00897, EC 2.5.1.47). Catalysed by cysteine synthase: cysK (TREPR_3753).

[Reaction sequence 8]
Step 1: Acetyl-CoA <=> Acetyl phosphate. Acetyl-CoA + Orthophosphate <=> CoA + Acetyl phosphate (R00230, EC 2.3.1.8). Catalysed by phosphate acetyltransferase: pta (TREPR_1841).
Step 2: Acetyl phosphate <=> Acetate. ATP + Acetate <=> ADP + Acetyl phosphate (R00315, EC 2.7.2.1). Catalysed by acetate kinase: ackA (TREPR_1176).

[Reaction sequence 9 (genes listed for only part of it)]
Step 1: CO2 + D-Ribulose 1,5-bisphosphate => 3-Phospho-D-glycerate. Reaction R00024. No gene is listed for this step.
Step 2: 3-Phospho-D-glycerate <=> 3-Phospho-D-glyceroyl phosphate. Reaction R01512 (pgk_2, pgk_1), as in step 7 of reaction sequence 1.
Step 3: 3-Phospho-D-glyceroyl phosphate <=> D-Glyceraldehyde 3-phosphate. Reaction R01061 (gap, TREPR_0394), as in step 6 of reaction sequence 1. Alternatively: Reaction R01063 (TREPR_0394), as in step 6 of reaction sequence 1.
Step 4: D-Glyceraldehyde 3-phosphate <=> Glycerone phosphate. Reaction R01015 (tpiA), as in step 5 of reaction sequence 1.
Step 5: D-Glyceraldehyde 3-phosphate + Glycerone phosphate <=> D-Fructose 1,6-bisphosphate. Reaction R01068 (fba), as in step 4 of reaction sequence 1.
Step 6: D-Fructose 1,6-bisphosphate => D-Fructose 6-phosphate. Reaction R00762. No gene is listed for this step.
Step 7: D-Fructose 6-phosphate + D-Glyceraldehyde 3-phosphate <=> D-Erythrose 4-phosphate + D-Xylulose 5-phosphate (R01067, EC 2.2.1.1). Catalysed by transketolase: TREPR_0334, TREPR_0335, TREPR_0406, TREPR_0407, TREPR_1310, TREPR_1311.
Step 8: D-Erythrose 4-phosphate + Glycerone phosphate => Sedoheptulose 1,7-bisphosphate. Sedoheptulose 1,7-bisphosphate <=> Glycerone phosphate + D-Erythrose 4-phosphate (R01829, EC 4.1.2.13). Catalysed by fructose-bisphosphate aldolase, class II: fba.
Step 9: From the product of step 7: D-Erythrose 4-phosphate + D-Fructose 6-phosphate <=> Sedoheptulose 7-phosphate + D-Glyceraldehyde 3-phosphate. Reaction R08575. No gene is listed for this step.
Step 10: From the product of step 8: Sedoheptulose 1,7-bisphosphate => Sedoheptulose 7-phosphate. Reaction R01845. No gene is listed for this step.
Step 11: Sedoheptulose 7-phosphate + D-Glyceraldehyde 3-phosphate <=> D-Ribose 5-phosphate + D-Xylulose 5-phosphate (R01641, EC 2.2.1.1). Catalysed by transketolase: TREPR_0334, TREPR_0335, TREPR_0406, TREPR_0407, TREPR_1310, TREPR_1311.
Step 12: D-Ribose 5-phosphate <=> D-Ribulose 5-phosphate (R01056, EC 5.3.1.6). Catalysed by ribose 5-phosphate isomerase B: rpiB (TREPR_1943).
Step 13: From the product of step 11: D-Xylulose 5-phosphate <=> D-Ribulose 5-phosphate. D-Ribulose 5-phosphate <=> D-Xylulose 5-phosphate (R01529, EC 5.1.3.1). Catalysed by ribulose-phosphate 3-epimerase: rpe (TREPR_1719).
Step 14: D-Ribulose 5-phosphate => D-Ribulose 1,5-bisphosphate. Reaction R01523. No gene is listed for this step.

[Reaction sequence 10 (genes listed for only part of it)]
Step 1: D-Gluconic acid => 2-Dehydro-3-deoxy-D-gluconate. Reaction R01538. No gene is listed for this step.
Step 2: 2-Dehydro-3-deoxy-D-gluconate => 2-Dehydro-3-deoxy-6-phospho-D-gluconate. ATP + 2-Dehydro-3-deoxy-D-gluconate <=> ADP + 2-Dehydro-3-deoxy-6-phospho-D-gluconate (R01541, EC 2.7.1.45). Catalysed by 2-dehydro-3-deoxygluconokinase: TREPR_0587, TREPR_2992.
Step 3: 2-Dehydro-3-deoxy-6-phospho-D-gluconate <=> D-Glyceraldehyde 3-phosphate + Pyruvate (R05605, EC 4.1.2.14). Catalysed by 2-dehydro-3-deoxyphosphogluconate aldolase / (4S)-4-hydroxy-2-oxoglutarate aldolase: TREPR_0588, TREPR_2991.
Step 4: D-Glyceraldehyde 3-phosphate <=> 3-Phospho-D-glyceroyl phosphate. Reaction R01061 (gap, TREPR_0394), as in step 6 of reaction sequence 1. Alternatively: Reaction R01063 (TREPR_0394), as in step 6 of reaction sequence 1.
Step 5: 3-Phospho-D-glyceroyl phosphate <=> 3-Phospho-D-glycerate. Reaction R01512 (pgk_2, pgk_1), as in step 7 of reaction sequence 1.

[Further reactions]
- Acetyl-CoA => Malonyl-CoA. ATP + Acetyl-CoA + HCO3- <=> ADP + Orthophosphate + Malonyl-CoA (R00742, EC 6.4.1.2). Catalysed by acetyl-CoA carboxylase, biotin carboxylase subunit: TREPR_1270; acetyl-CoA carboxylase carboxyl transferase subunit alpha: accA_2 (TREPR_0988), accA_1 (TREPR_1268); acetyl-CoA carboxylase carboxyl transferase subunit beta: accD_2 (TREPR_0989), accD_1 (TREPR_1269); acetyl-CoA carboxylase biotin carboxyl carrier protein: TREPR_1271.
- Fumarate <=> (S)-Malate. (S)-Malate <=> Fumarate + H2O (R01082, EC 4.2.1.2). Catalysed by fumarate hydratase subunit alpha: ttdA (TREPR_1306); fumarate hydratase subunit beta: fumB (TREPR_1307).
- Pyruvate => Phosphoenolpyruvate. ATP + Pyruvate + Orthophosphate <=> AMP + Phosphoenolpyruvate + Diphosphate (R00206, EC 2.7.9.1). Catalysed by pyruvate, orthophosphate dikinase: TREPR_1839, ppdK (TREPR_2255).
- Succinyl-CoA <=> 2-Oxoglutarate. 2 Reduced ferredoxin + Succinyl-CoA + CO2 + 2 H+ <=> 2 Oxidized ferredoxin + 2-Oxoglutarate + CoA (R01197, EC 1.2.7.11, 1.2.7.3). Catalysed by 2-oxoglutarate/2-oxoacid ferredoxin oxidoreductase subunit alpha: vorB; 2-oxoglutarate/2-oxoacid ferredoxin oxidoreductase subunit beta: TREPR_3420; 2-oxoglutarate ferredoxin oxidoreductase subunit delta: TREPR_3422; 2-oxoglutarate ferredoxin oxidoreductase subunit gamma: TREPR_3419.
- D-Glycerate => 2-Phospho-D-glycerate. D-Glycerate + ATP <=> 2-Phospho-D-glycerate + ADP (R08572, EC 2.7.1.165). Catalysed by glycerate 2-kinase: TREPR_1805.
- (S)-Malate <=> Pyruvate. (S)-Malate + NAD+ <=> Pyruvate + CO2 + NADH + H+ (R00214, EC 1.1.1.38). Catalysed by malate dehydrogenase (oxaloacetate-decarboxylating): TREPR_0393.
- CO2 <=> Formylmethanofuran. Formylmethanofuran + 2 Oxidized ferredoxin + H2O <=> Methanofuran + 2 Reduced ferredoxin + CO2 + 2 H+ (R03015, EC 1.2.7.12). Catalysed by formylmethanofuran dehydrogenase subunit E: TREPR_3274.
- Acetate => Acetyl-CoA. ATP + Acetate + CoA <=> AMP + Diphosphate + Acetyl-CoA (R00235, EC 6.2.1.1). Catalysed by acetyl-CoA synthetase: TREPR_0157, TREPR_1800.
- Acetyl-CoA => 5-Methyl-5,6,7,8-tetrahydromethanopterin. Acetyl-CoA + 5,6,7,8-Tetrahydromethanopterin <=> CoA + 5-Methyl-5,6,7,8-tetrahydromethanopterin + CO (R09096). Catalysed by acetyl-CoA decarbonylase/synthase, CODH/ACS complex subunit delta: TREPR_3066; acetyl-CoA decarbonylase/synthase, CODH/ACS complex subunit gamma: TREPR_3065.
- Dimethylamine => 2-(Methylthio)ethanesulfonate. Dimethylamine + Coenzyme M <=> 2-(Methylthio)ethanesulfonate + Methylamine (R09999, EC 2.1.1.247, 2.1.1.249). Catalysed by dimethylamine corrinoid protein: TREPR_0755.
- CO => Acetyl-CoA. Acetyl-CoA + Tetrahydrosarcinapterin <=> CoA + 5-Methyl-H4SPT + CO (R10219). Catalysed by acetyl-CoA decarbonylase/synthase, CODH/ACS complex subunit delta: TREPR_3066; acetyl-CoA decarbonylase/synthase, CODH/ACS complex subunit gamma: TREPR_3065.
- D-Ribose 5-phosphate <=> 5-Phospho-alpha-D-ribose 1-diphosphate. ATP + D-Ribose 5-phosphate <=> AMP + 5-Phospho-alpha-D-ribose 1-diphosphate (R01049, EC 2.7.6.1). Catalysed by ribose-phosphate pyrophosphokinase: TREPR_1722, TREPR_3654.
- L-Glutamate => L-threo-3-Methylaspartate. L-threo-3-Methylaspartate <=> L-Glutamate (R00262, EC 5.4.99.1). Catalysed by methylaspartate mutase sigma subunit: mamA (TREPR_1301); methylaspartate mutase epsilon subunit: TREPR_1303.
- L-threo-3-Methylaspartate => Mesaconate. L-threo-3-Methylaspartate <=> Mesaconate + Ammonia (R03696, EC 4.3.1.2). Catalysed by methylaspartate ammonia-lyase: TREPR_1304.
- 2-Oxoglutarate => Succinyl-CoA. 2-Oxoglutarate + CoA + NAD+ <=> Succinyl-CoA + CO2 + NADH + H+ (R08549, EC 1.2.1.105). Catalysed by dihydrolipoyl dehydrogenase: TREPR_3835.
- alpha-D-Glucose 6-phosphate <=> beta-D-Fructose 6-phosphate (R02740, EC 5.3.1.9). Catalysed by glucose-6-phosphate isomerase: pgi.
- L-Serine => Ammonia + Pyruvate. L-Serine <=> Pyruvate + Ammonia (R00220, EC 4.3.1.17). Catalysed by L-serine dehydratase: TREPR_1352.
- Formylmethanofuran => Formate. Formylmethanofuran + H2O <=> Formate + Methanofuran (R08060, EC 1.2.7.12). Catalysed by formylmethanofuran dehydrogenase subunit E: TREPR_3274.
- Formate => CO2. Formate + NAD+ <=> H+ + CO2 + NADH (R00519, EC 1.17.1.9). Catalysed by formate dehydrogenase major subunit: fdhA.

The pathway described above: Carbon metabolism - Treponema primitia
KEGG pathway tpi01200
Class: Pathway map

[Modules complete in this genome]
- Serine biosynthesis, glycerate-3P => serine (M00020)
- Cysteine biosynthesis, serine => cysteine (M00021)
- Citrate cycle, first carbon oxidation, oxaloacetate => 2-oxoglutarate (M00010)
- Glycolysis, core module involving three-carbon compounds (M00002)
- PRPP biosynthesis, ribose-5P => PRPP (M00005)
- Glycolysis (Embden-Meyerhof pathway), glucose => pyruvate (M00001)
- Reductive acetyl-CoA pathway (Wood-Ljungdahl pathway) (M00377)
- Glycine cleavage system (M00621)
- Phosphate acetyltransferase-acetate kinase pathway, acetyl-CoA => acetate (M00579)
- Pyruvate oxidation, pyruvate => acetyl-CoA (M00307)
